NAD metabolism in Escherichia coli KTE224
Subsystem of AGORA2 Escherichia coli KTE224, a genome-scale metabolic model of Escherichia coli KTE224, version 2.01. It holds 20 reactions and 30 genes.

1. L-aspartate oxidase, EC 1.4.3.16
   L-aspartate + H2O + O2 => Hydrogen peroxide + Ammonium + Oxaloacetate  (cytosol)
   Genes: A17M_RS06960 or WP_001094477.1

2. L-aspartate oxidase, EC 1.4.3.16
   L-aspartate + Fumarate => H+ + Iminoaspartate + Succinate  (cytosol)

3. quinolinate synthase, EC 4.1.99.-
   Dihydroxyacetone phosphate + Iminoaspartate => 2 H2O + phosphate + quinolinate(2-)  (cytosol)
   Genes: 1181770.3.808.peg

4. Nicotinate-Nucleotide Diphosphorylase (Carboxylating), EC 2.4.2.19
   2 H+ + 5-Phospho-alpha-D-ribose 1-diphosphate + quinolinate(2-) => CO2 + Nicotinate D-ribonucleotide + Diphosphate  (cytosol)
   Genes: 1181770.3.155.peg

5. Nicotinate-Nucleotide Adenylyltransferase, EC 2.7.7.1, 2.7.7.18
   ATP + H+ + Nicotinate D-ribonucleotide => Deamino-NAD+ + Diphosphate  (cytosol)
   Genes: 1181770.3.719_4.peg

6. NAD synthase (nh3), EC 6.3.1.5, 6.3.5.1
   ATP + Deamino-NAD+ + Ammonium => AMP + H+ + NAD+ + Diphosphate  (cytosol)
   Genes: 1181770.3.1875.peg

7. NAD Synthase (Glutamine-Hydrolysing), EC 6.3.5.1
   ATP + Deamino-NAD+ + L-glutamine + H2O => AMP + L-glutamate + H+ + NAD+ + Diphosphate  (cytosol)
   Genes: WP_000970090.1

8. Nicotinate-nucleotide dimethylbenzimidazole phosphoribosyltransferase, EC 2.4.2.21
   5,6-Dimethylbenzimidazole + Nicotinate D-ribonucleotide => N1-(5-Phospho-alpha-D-ribosyl)-5,6-dimethylbenzimidazole + H+ + Nicotinate  (cytosol)
   Genes: A17M_RS09965 or WP_001166163.1

9. NAPRTase, EC 2.4.2.11
   H+ + Nicotinate + 5-Phospho-alpha-D-ribose 1-diphosphate => Nicotinate D-ribonucleotide + Diphosphate  (cytosol)
   Genes: A17M_RS15295 or WP_001546559.1

10. Nicotinate D-Ribonucleotide Phosphohydrolase, EC 3.1.3.-, 3.1.3.5
   H2O + Nicotinate D-ribonucleotide => Nicotinate D-ribonucleoside + phosphate  (cytosol)
   Genes: A17M_RS22465 or A17M_RS22450 or A17M_RS22460 or A17M_RS17700

11. nucleotide phosphatase, EC 2.4.2.1
   H+ + Nicotinate + alpha-D-Ribose 1-phosphate <=> Nicotinate D-ribonucleoside + phosphate  (cytosol)
   Genes: A17M_RS23995 or (WP_000283878.1 or WP_000224879.1)

12. L-aspartate oxidase, EC 1.4.3.16
   L-aspartate + O2 => Hydrogen peroxide + H+ + Iminoaspartate  (cytosol)
   Genes: 1181770.3.2810.peg

13. NAD Kinase, EC 2.7.1.23
   ATP + NAD+ => ADP + H+ + NADP+  (cytosol)
   Genes: A17M_RS06740

14. NAD kinase (dTTP), EC 2.7.1.23
   dTTP + NAD+ => dTDP + H+ + NADP+  (cytosol)
   Genes: A17M_RS06740

15. NADP phosphatase, EC 3.1.3.-, 3.1.3.1, 3.1.3.2
   H2O + NADP+ => NAD+ + phosphate  (cytosol)
   Genes: WP_001350296.1

16. nicotinamide-nucleotide adenylyltransferase, EC 2.7.7.1, 2.7.7.18
   ATP + H+ + NMN => NAD+ + Diphosphate  (cytosol)
   Genes: A17M_RS23965 or A17M_RS16865

17. NMN phosphatase, EC 3.1.3.2
   ADP + H+ + NMN => ATP + N-Ribosylnicotinamide  (cytosol)
   Genes: A17M_RS23965 or A17M_RS23790

18. Purine-Nucleoside Phosphorylase, EC 2.4.2.-, 2.4.2.1
   phosphate + N-Ribosylnicotinamide <=> H+ + Nicotinamide + alpha-D-Ribose 1-phosphate  (cytosol)
   Genes: A17M_RS23995 or (WP_000283878.1 or WP_000224879.1)

19. nicotinamidase, EC 3.5.1.19
   H2O + Nicotinamide => Nicotinate + Ammonium  (cytosol)
   Genes: A17M_RS11300

20. NAD(P) transhydrogenase (B-specific), EC 1.6.1.1
   NAD+ + NADPH <=> NADH + NADP+  (cytosol)
   Genes: (A17M_RS22335 or WP_001120806.1) or A17M_RS12095 or (WP_000014036.1 or A17M_RS12100)

Genes: A17M_RS06960, WP_001094477.1, 1181770.3.2810.peg, A17M_RS06740, WP_001350296.1, 1181770.3.1875.peg, WP_000970090.1, A17M_RS15295, WP_001546559.1, A17M_RS23965, A17M_RS16865, A17M_RS23790, A17M_RS11300, 1181770.3.719_4.peg, A17M_RS09965, WP_001166163.1, 1181770.3.155.peg, A17M_RS23995, WP_000283878.1, WP_000224879.1, A17M_RS22465, A17M_RS22450, A17M_RS22460, A17M_RS17700, 1181770.3.808.peg, A17M_RS22335, WP_001120806.1, A17M_RS12095, WP_000014036.1, A17M_RS12100